Vitamin B6 metabolism in Staphylococcus aureus M1064
Subsystem of AGORA2 Staphylococcus aureus M1064, a genome-scale metabolic model of Staphylococcus aureus M1064, version 2.01. It holds 3 reactions and 4 genes.

reaction | equation | compartment | EC | gene rule | PMID
4-Hydroxy-L-threonine synthase | Water + O-Phospho-4-hydroxy-L-threonine → 4-Hydroxy-L-threonine + hydrogenphosphate | cytosol | 4.2.3.1 | U5K_RS13510 | -
Erythronate 4-phosphate (4per) dehydrogenase | 4-Phospho-D-erythronate + Nicotinamide adenine dinucleotide ⇌ proton + Nicotinamide adenine dinucleotide - reduced + 2-Oxo-3-hydroxy-4-phosphobutanoate | cytosol | 1.1.1.290 | 1158465.3.2340_4.peg | -
Pyridoxine biosynthesis glutamine amidotransferase | Glyceraldehyde 3-phosphate + L-glutamine + D-ribulose 5-phosphate(2-) → L-glutamate + 3 Water + proton + hydrogenphosphate + Pyridoxal 5-phosphate | cytosol | 2.4.2.- | U5K_RS09100 or U5K_RS09095 | -